One subsystem of AGORA2 Bacillus atrophaeus 1013 2, a genome-scale metabolic model of Bacillus atrophaeus 1013 2, version 2.01: 14 reactions and 28 genes.

reaction | equation | compartment | EC | gene rule | PMID
3-deoxy-D-arabino-heptulosonate 7-phosphate synthetase | D-Erythrose 4-phosphate + Water + Phosphoenolpyruvate -> 2-Dehydro-3-deoxy-D-arabino-heptonate 7-phosphate + hydrogenphosphate | cytosol | 4.1.2.15 | unknown genes and BATR132_RS15185 | -
3-dehydroquinate synthase | 2-Dehydro-3-deoxy-D-arabino-heptonate 7-phosphate -> 3-Dehydroquinate + hydrogenphosphate | cytosol | 4.2.3.4 | BATR132_RS02270 or WP_004429763.1 | -
3-dehydroquinate dehydratase, irreversible | 3-Dehydroquinate -> 3-Dehydroshikimate + Water | cytosol | 4.2.1.10 | (BATR132_RS02085 or BATR132_RS18200) or BATR132_RS00985 | -
shikimate dehydrogenase | 3-Dehydroshikimate + proton + Nicotinamide adenine dinucleotide phosphate - reduced <-> Nicotinamide adenine dinucleotide phosphate + Shikimate | cytosol | 1.1.1.25 | BATR132_RS00400 or BATR132_RS18205 or (WP_003328643.1 or WP_003325383.1) | -
shikimate kinase | ATP + Shikimate -> ADP + proton + Shikimate 5-phosphate | cytosol | 2.7.1.71 | 723889.3.2299_1.peg | -
3-phosphoshikimate 1-carboxyvinyltransferase | Phosphoenolpyruvate + Shikimate 5-phosphate <-> 5-O-(1-Carboxyvinyl)-3-phosphoshikimate + hydrogenphosphate | cytosol | 2.5.1.19 | 723889.3.475_6.peg | -
chorismate synthase | 5-O-(1-Carboxyvinyl)-3-phosphoshikimate -> chorismate + hydrogenphosphate | cytosol | 4.2.3.5 | 723889.3.464_9.peg | -
chorismate mutase | chorismate -> Prephenate | cytosol | 5.4.99.5 | 723889.3.3233_10.peg or 723889.3.466_11.peg | -
L-arogenate:2-oxoglutarate aminotransferase | L-Arogenate + Oxaloacetate <-> L-aspartate + Prephenate | cytosol | 2.6.1.57 | 723889.3.1410_21.peg or 723889.3.3004_21.peg or 723889.3.3024_21.peg or 723889.3.3054_21.peg or 723889.3.473_17_20.peg or 723889.3.473_17_20.peg or 723889.3.500_21.peg or 723889.3.792_21.peg or 723889.3.793_21.peg | -
prephenate dehydratase | proton + Prephenate -> Carbon dioxide + Water + keto-phenylpyruvate | cytosol | 4.2.1.51 | 723889.3.2893_13.peg | -
D-Phenylalanine:2-oxoglutarate aminotransferase | 2-Oxoglutarate + D-Phenylalanine <-> D-Glutamate + keto-phenylpyruvate | cytosol | - | WP_003327785.1 | -
Phenylalanine Transaminase | 2-Oxoglutarate + L-phenylalanine <-> L-glutamate + keto-phenylpyruvate | cytosol | 2.6.1.1, 2.6.1.42, 2.6.1.5, 2.6.1.57, 2.6.1.58, 2.6.1.9 | 723889.3.1410_21.peg or 723889.3.3004_21.peg or 723889.3.3024_21.peg or 723889.3.3054_21.peg or 723889.3.473_17_20.peg or 723889.3.473_17_20.peg or 723889.3.500_21.peg or 723889.3.792_21.peg or 723889.3.793_21.peg | -
3,4-dihydroxy-L-phenylalanine:oxygen oxidoreductase (deaminating) | 2 L-dopa <-> 2 3-(4-hydroxyphenyl)pyruvate + 2 Ammonium | cytosol | - | WP_003327203.1 | -
L-Phenylalanine ammonia-lyase | L-phenylalanine <-> trans-Cinnamate + Ammonium | cytosol | - | BATR132_RS07420 or WP_003326245.1 | -

Genes: 723889.3.3233_10.peg, 723889.3.466_11.peg, 723889.3.464_9.peg, BATR132_RS15185, WP_003327203.1, BATR132_RS02270, WP_004429763.1, BATR132_RS02085, BATR132_RS18200, BATR132_RS00985, 723889.3.1410_21.peg, 723889.3.3004_21.peg, 723889.3.3024_21.peg, 723889.3.3054_21.peg, 723889.3.473_17_20.peg, 723889.3.500_21.peg, 723889.3.792_21.peg, 723889.3.793_21.peg, WP_003327785.1, 723889.3.2893_13.peg, 723889.3.475_6.peg, BATR132_RS07420, WP_003326245.1, BATR132_RS00400, BATR132_RS18205, WP_003328643.1, WP_003325383.1, 723889.3.2299_1.peg

Subsystem: Phenylalanine metabolism